KBase model GCF_000005845.2: Transport
Organism: Escherichia coli str. K-12 substr. MG1655
93 reactions and 89 genes.
The model file names no subsystems; reactions are grouped by the subsystem or pathway that their identifiers have in BiGG, VMH, KEGG or MetaCyc, so a group may be only a fragment of its pathway.

reaction | equation | compartment | EC | gene rule | PMID
ADNt2r | H+ [extracellular space] + Adenosine [extracellular space] <=> H+ [cytosol] + Adenosine [cytosol] | several | - | nupG [b2964] | -
Transport of dicarboxylates, extracellular | H+ [extracellular space] + Fumarate [extracellular space] <=> H+ [cytosol] + Fumarate [cytosol] | several | 2.A.56.-.- | dcuC [b0621] | -
Transport of succinate, extracellular | Succinate [extracellular space] + H+ [extracellular space] <=> Succinate [cytosol] + H+ [cytosol] | several | 2.A.56.-.- | dcuC [b0621] | -
L-methionine R-oxide transport via ABC system | H2O [cytosol] + ATP [cytosol] + L-methionine R-oxide [extracellular space] => ADP [cytosol] + Phosphate [cytosol] + H+ [cytosol] + L-methionine R-oxide [cytosol] | several | - | nlpA [b3661] and metI [b0198] and metQ [b0197] | -
Lead (Pb+2) ABC transporter | H2O [cytosol] + ATP [cytosol] + Pb [cytosol] => ADP [cytosol] + Phosphate [cytosol] + H+ [cytosol] + Pb [extracellular space] | several | - | copA [b0484] and zntA [b3469] | -
glycine transport in/out via proton symport | Glycine [extracellular space] + H+ [extracellular space] <=> Glycine [cytosol] + H+ [cytosol] | several | 2.A.3.1.- | yeaV [b1801] or cycA [b4208] or yaaJ [b0007] | -
oligopeptide-transporting ATPase | H2O [cytosol] + ATP [cytosol] + L-alanylglycine [extracellular space] => ADP [cytosol] + Phosphate [cytosol] + H+ [cytosol] + L-alanylglycine [cytosol] | several | 3.6.3.23, 3.A.1.5.- | oppF [b1247] or (yejE [b2179] and oppC [b1245]) or oppD [b1246] or (ddpA [b1487] and dppA [b3544]) or (ybaE [b0445] and oppA [b1243] and ygiS [b3020]) | -
deoxyuridine transport in via proton symport | H+ [extracellular space] + Deoxyuridine [extracellular space] <=> H+ [cytosol] + Deoxyuridine [cytosol] | several | - | nupG [b2964] | -
Dipeptide transport via ABC system (ala-thr) | H2O [cytosol] + ATP [cytosol] + ala-L-Thr-L [extracellular space] => ADP [cytosol] + Phosphate [cytosol] + H+ [cytosol] + ala-L-Thr-L [cytosol] | several | 3.A.1.5.- | oppF [b1247] or (yejE [b2179] and oppC [b1245]) or oppD [b1246] or (ddpA [b1487] and dppA [b3544]) or (ybaE [b0445] and oppA [b1243] and ygiS [b3020]) | -
phosphate ABC transporter permease protein | PPi [cytosol] + H+ [cytosol] => PPi [extracellular space] + H+ [extracellular space] | several | - | pitB [b2987] and pitA [b3493] | -
Transport of putrescine, extracellular | H+ [extracellular space] + Putrescine [extracellular space] => H+ [cytosol] + Putrescine [cytosol] | several | - | potE [b0692] | -
Dipeptide transport via ABC system (ala-glu) | H2O [cytosol] + ATP [cytosol] + ala-L-glu-L [extracellular space] => ADP [cytosol] + Phosphate [cytosol] + H+ [cytosol] + ala-L-glu-L [cytosol] | several | 3.A.1.5.- | oppF [b1247] or (yejE [b2179] and oppC [b1245]) or oppD [b1246] or (ddpA [b1487] and dppA [b3544]) or (ybaE [b0445] and oppA [b1243] and ygiS [b3020]) | -
salicin transport via PEP:Pyr PTS | Phosphoenolpyruvate [cytosol] + Salicin [extracellular space] <=> Pyruvate [cytosol] + Salicin-6P [cytosol] | several | - | bglF [b3722] and ptsA [b3947] and ptsI [b2416] and fryA [b2383] | -
INSt2r | H+ [extracellular space] + Inosine [extracellular space] <=> H+ [cytosol] + Inosine [cytosol] | several | - | nupG [b2964] | -
Transport of cytidine, extracellular | H+ [extracellular space] + Cytidine [extracellular space] <=> H+ [cytosol] + Cytidine [cytosol] | several | - | nupG [b2964] | -
glycerol-3-phosphate transport in via proton symport | H+ [extracellular space] + Glycerol-3-phosphate [extracellular space] <=> H+ [cytosol] + Glycerol-3-phosphate [cytosol] | several | - | glpT [b2240] | -
Transport of thymidine, extracellular | H+ [extracellular space] + Thymidine [extracellular space] <=> H+ [cytosol] + Thymidine [cytosol] | several | - | nupG [b2964] | -
Branched chain amino acid:H+ symporter (Leucine) | H+ [extracellular space] + L-Leucine [extracellular space] <=> H+ [cytosol] + L-Leucine [cytosol] | several | - | brnQ [b0401] | -
oligopeptide-transporting ATPase | H2O [cytosol] + ATP [cytosol] + Cys-Gly [extracellular space] => ADP [cytosol] + Phosphate [cytosol] + H+ [cytosol] + Cys-Gly [cytosol] | several | 3.6.3.23, 3.A.1.5.- | oppF [b1247] or (yejE [b2179] and oppC [b1245]) or oppD [b1246] or (ddpA [b1487] and dppA [b3544]) or (ybaE [b0445] and oppA [b1243] and ygiS [b3020]) | -
Ammonia transport via diffusion | NH3 [extracellular space] <=> NH3 [cytosol] | several | - | amtB [b0451] | -
hexanesulfonate transport via ABC system | H2O [cytosol] + ATP [cytosol] + hexanesulfonate [extracellular space] => ADP [cytosol] + Phosphate [cytosol] + H+ [cytosol] + hexanesulfonate [cytosol] | several | - | ssuC [b0934] and ssuA [b0936] and ssuB [b0933] | -
oligopeptide-transporting ATPase | H2O [cytosol] + ATP [cytosol] + Gly-Met [extracellular space] => ADP [cytosol] + Phosphate [cytosol] + H+ [cytosol] + Gly-Met [cytosol] | several | 3.6.3.23, 3.A.1.5.- | oppF [b1247] or (yejE [b2179] and oppC [b1245]) or oppD [b1246] or (ddpA [b1487] and dppA [b3544]) or (ybaE [b0445] and oppA [b1243] and ygiS [b3020]) | -
Proline-specific permease | H+ [extracellular space] + GABA [extracellular space] <=> H+ [cytosol] + GABA [cytosol] | several | - | gabP [b2663] | -
Glucose-6-phosphate transport via phosphate antiport | 2 Phosphate [cytosol] + D-glucose-6-phosphate [extracellular space] <=> 2 Phosphate [extracellular space] + D-glucose-6-phosphate [cytosol] | several | - | uhpT [b3666] | -
cytochrome oxidase bo3 (ubiquinol-8: 2.5 protons) | 0.5 O2 [cytosol] + 2.5 H+ [cytosol] + Ubiquinol-8 [cytosol] => H2O [cytosol] + 2.5 H+ [extracellular space] + Ubiquinone-8 [cytosol] | several | - | cyoA [b0432] or cyoC [b0430] or cyoD [b0429] or cyoB [b0431] or (cydA [b0733] and appB [b0979] and cydB [b0734] and appC [b0978]) or sdhC [b0721] or (cydC [b0886] and cydD [b0887]) | -
Transport of deoxyadenosine, extracellular | H+ [extracellular space] + Deoxyadenosine [extracellular space] <=> H+ [cytosol] + Deoxyadenosine [cytosol] | several | - | nupG [b2964] | -
Hexadecanoate transport via proton symport | H+ [extracellular space] + Palmitate [extracellular space] <=> H+ [cytosol] + Palmitate [cytosol] | several | - | fadL [b2344] | -
oligopeptide-transporting ATPase | H2O [cytosol] + ATP [cytosol] + ala-L-asp-L [extracellular space] => ADP [cytosol] + Phosphate [cytosol] + H+ [cytosol] + ala-L-asp-L [cytosol] | several | 3.6.3.23, 3.A.1.5.- | oppF [b1247] or (yejE [b2179] and oppC [b1245]) or oppD [b1246] or (ddpA [b1487] and dppA [b3544]) or (ybaE [b0445] and oppA [b1243] and ygiS [b3020]) | -
Transport of deoxycytidine, extracellular | H+ [extracellular space] + Deoxycytidine [extracellular space] <=> H+ [cytosol] + Deoxycytidine [cytosol] | several | - | nupG [b2964] | -
Branched chain amino acid:H+ symporter (Isoleucine) | H+ [extracellular space] + L-Isoleucine [extracellular space] <=> H+ [cytosol] + L-Isoleucine [cytosol] | several | - | brnQ [b0401] | -
melibiose transport in via symport | H+ [extracellular space] + Melibiose [extracellular space] <=> H+ [cytosol] + Melibiose [cytosol] | several | - | melB [b4120] | -
Gly-Phe ABC transporters | H2O [cytosol] + ATP [cytosol] + Gly-Phe [extracellular space] => ADP [cytosol] + Phosphate [cytosol] + H+ [cytosol] + Gly-Phe [cytosol] | several | 3.A.1.5.- | oppF [b1247] or (yejE [b2179] and oppC [b1245]) or oppD [b1246] or (ddpA [b1487] and dppA [b3544]) or (ybaE [b0445] and oppA [b1243] and ygiS [b3020]) | -
D-serine transport via proton symport | H+ [extracellular space] + D-Serine [extracellular space] <=> H+ [cytosol] + D-Serine [cytosol] | several | 2.A.3.1.- | cycA [b4208] | -
SERt2 | L-Serine [extracellular space] + H+ [extracellular space] <=> L-Serine [cytosol] + H+ [cytosol] | several | 2.A.42.-.- | cycA [b4208] or (sdaC [b2796] and yhjV [b3539] and cyuP [b3110]) | -
ferrichrome transport via ABC system | H2O [cytosol] + ATP [cytosol] + Ferrichrome [extracellular space] => ADP [cytosol] + Phosphate [cytosol] + H+ [cytosol] + Ferrichrome [cytosol] | several | - | fhuC [b0151] and fhuB [b0153] and fhuD [b0152] | -
Aspartate-H+ symport | L-Aspartate [extracellular space] + H+ [extracellular space] <=> L-Aspartate [cytosol] + H+ [cytosol] | several | - | gltP [b4077] | -
L-alanine transport in via proton symport | L-Alanine [extracellular space] + H+ [extracellular space] <=> L-Alanine [cytosol] + H+ [cytosol] | several | - | yaaJ [b0007] | -
Gly-Cys ABC transporters | H2O [cytosol] + ATP [cytosol] + Gly-Cys [extracellular space] => ADP [cytosol] + Phosphate [cytosol] + H+ [cytosol] + Gly-Cys [cytosol] | several | 3.A.1.5.- | oppF [b1247] or (yejE [b2179] and oppC [b1245]) or oppD [b1246] or (ddpA [b1487] and dppA [b3544]) or (ybaE [b0445] and oppA [b1243] and ygiS [b3020]) | -
deoxyguanosine transport in via proton symport | H+ [extracellular space] + Deoxyguanosine [extracellular space] <=> H+ [cytosol] + Deoxyguanosine [cytosol] | several | - | nupG [b2964] | -
Xanthine ion-coupled transport | H+ [extracellular space] + XAN [extracellular space] <=> H+ [cytosol] + XAN [cytosol] | several | 2.A.40.-.- | xanP [b3654] and ybbY [b0513] | -
oligopeptide-transporting ATPase | H2O [cytosol] + ATP [cytosol] + Gly-Gln [extracellular space] => ADP [cytosol] + Phosphate [cytosol] + H+ [cytosol] + Gly-Gln [cytosol] | several | 3.6.3.23, 3.A.1.5.- | oppF [b1247] or (yejE [b2179] and oppC [b1245]) or oppD [b1246] or (ddpA [b1487] and dppA [b3544]) or (ybaE [b0445] and oppA [b1243] and ygiS [b3020]) | -
allantoin transport in via proton symport | H+ [extracellular space] + Allantoin [extracellular space] <=> H+ [cytosol] + Allantoin [cytosol] | several | - | allW [b0511] | -
deoxyinosine transport in via proton symport | H+ [extracellular space] + Deoxyinosine [extracellular space] <=> H+ [cytosol] + Deoxyinosine [cytosol] | several | - | nupG [b2964] | -
iron (III) dicitrate transport via ABC system | H2O [cytosol] + ATP [cytosol] + 2 Citrate [extracellular space] + fe3 [extracellular space] => ADP [cytosol] + Phosphate [cytosol] + H+ [cytosol] + 2 Citrate [cytosol] + fe3 [cytosol] | several | - | fecB [b4290] or fecD [b4288] or fecE [b4287] | -
ATP phosphohydrolase (vitamin B12-importing) | H2O [cytosol] + ATP [cytosol] + Vitamin B12r [extracellular space] => ADP [cytosol] + Phosphate [cytosol] + H+ [cytosol] + Vitamin B12r [cytosol] | several | 3.6.3.33 | btuD [b1709] and btuF [b0158] and btuC [b1711] | -
D-alanine transport via proton symport | H+ [extracellular space] + D-Alanine [extracellular space] <=> H+ [cytosol] + D-Alanine [cytosol] | several | 2.A.3.1.- | cycA [b4208] or cycA [b4208] | -
cytosine transport in via proton symport | H+ [extracellular space] + Cytosine [extracellular space] <=> H+ [cytosol] + Cytosine [cytosol] | several | - | codB [b0336] | -
D-galactonate transport via proton symport, reversible | H+ [extracellular space] + D-Galactonate [extracellular space] <=> H+ [cytosol] + D-Galactonate [cytosol] | several | - | dgoT [b3691] and lgoT [b4356] | -
monosaccharide-transporting ATPase | H2O [cytosol] + ATP [cytosol] + Thyminose [extracellular space] => ADP [cytosol] + Phosphate [cytosol] + H+ [cytosol] + Thyminose [cytosol] | several | 3.6.3.17 | rbsD [b3748] and rbsA [b3749] and rbsB [b3751] and rbsC [b3750] | -
Arsenate transporter | Arsenate [cytosol] => Arsenate [extracellular space] | several | - | arsB [b3502] | -
Inorganic phosphate transporter | Phosphate [cytosol] + H+ [cytosol] => Phosphate [extracellular space] + H+ [extracellular space] | several | 2.A.20.-.- | pitB [b2987] and pitA [b3493] | -
L-tryptophan transport in via proton symport | L-Tryptophan [extracellular space] + H+ [extracellular space] <=> L-Tryptophan [cytosol] + H+ [cytosol] | several | 2.A.3.1.- | mtr [b3161] or aroP [b0112] or tnaB [b3709] | -
Gly-Try ABC transporters | H2O [cytosol] + ATP [cytosol] + Gly-Tyr [extracellular space] => ADP [cytosol] + Phosphate [cytosol] + H+ [cytosol] + Gly-Tyr [cytosol] | several | 3.A.1.5.- | oppF [b1247] or (yejE [b2179] and oppC [b1245]) or oppD [b1246] or (ddpA [b1487] and dppA [b3544]) or (ybaE [b0445] and oppA [b1243] and ygiS [b3020]) | -
Proton sodium antiport | H+ [cytosol] + Na+ [extracellular space] <=> H+ [extracellular space] + Na+ [cytosol] | several | - | nhaA [b0019] | -
Glycine betaine transport via proton symport, reversible | H+ [extracellular space] + BET [extracellular space] <=> H+ [cytosol] + BET [cytosol] | several | 2.A.1.6.- | yeaV [b1801] | -
Tetradecanoate transport via proton symport | H+ [extracellular space] + Myristic acid [extracellular space] <=> H+ [cytosol] + Myristic acid [cytosol] | several | - | fadL [b2344] | -
D-glucarate transport via proton symport, reversible | H+ [extracellular space] + D-Glucarate [extracellular space] <=> H+ [cytosol] + D-Glucarate [cytosol] | several | 2.A.3.1.- | (gudP [b2789] and garP [b3127]) or garP [b3127] | -
cobalt transport in/out via permease (no H+) | Co2+ [cytosol] <=> Co2+ [extracellular space] | several | - | corA [b3816] | -
Guanosine ion-coupled transport | H+ [extracellular space] + Guanosine [extracellular space] <=> H+ [cytosol] + Guanosine [cytosol] | several | - | nupG [b2964] | -
L-methionine S-oxide transport via ABC system | H2O [cytosol] + ATP [cytosol] + L-Methionine S-oxide [extracellular space] => ADP [cytosol] + Phosphate [cytosol] + H+ [cytosol] + L-Methionine S-oxide [cytosol] | several | - | nlpA [b3661] and metI [b0198] and metQ [b0197] | -
chlorideion transport out via diffusion | Cl- [cytosol] <=> Cl- [extracellular space] | several | - | yfeO [b2389] | -
Transport of a-ketoglutarate, extracellular | 2-Oxoglutarate [extracellular space] + H+ [extracellular space] <=> 2-Oxoglutarate [cytosol] + H+ [cytosol] | several | 2.A.1.6.- | kgtP [b2587] | -
oligopeptide-transporting ATPase | H2O [cytosol] + ATP [cytosol] + Ala-Leu [extracellular space] => ADP [cytosol] + Phosphate [cytosol] + H+ [cytosol] + Ala-Leu [cytosol] | several | 3.6.3.23, 3.A.1.5.- | oppF [b1247] or (yejE [b2179] and oppC [b1245]) or oppD [b1246] or (ddpA [b1487] and dppA [b3544]) or (ybaE [b0445] and oppA [b1243] and ygiS [b3020]) | -
ethanolamine transport in/out via proton symport | H+ [extracellular space] + Aminoethanol [extracellular space] <=> H+ [cytosol] + Aminoethanol [cytosol] | several | 2.A.3.5.- | eutH [b2452] | -
cysteate transport via ABC system | H2O [cytosol] + ATP [cytosol] + L-Cysteate [extracellular space] => ADP [cytosol] + Phosphate [cytosol] + H+ [cytosol] + L-Cysteate [cytosol] | several | - | ssuC [b0934] and ssuA [b0936] and ssuB [b0933] | -
oligopeptide-transporting ATPase | H2O [cytosol] + ATP [cytosol] + gly-asp-L [extracellular space] => ADP [cytosol] + Phosphate [cytosol] + H+ [cytosol] + gly-asp-L [cytosol] | several | 3.6.3.23 | oppF [b1247] or (yejE [b2179] and oppC [b1245]) or oppD [b1246] or (ddpA [b1487] and dppA [b3544]) or (ybaE [b0445] and oppA [b1243] and ygiS [b3020]) | -
Fe(III)dicitrate-ABC transport | H2O [cytosol] + ATP [cytosol] + Fe(III)dicitrate [extracellular space] => ADP [cytosol] + Phosphate [cytosol] + H+ [cytosol] + Fe(III)dicitrate [cytosol] | several | 3.6.3.34, 7.2.2.r | fecB [b4290] and fecD [b4288] | -
MOPS transport via ABC system | H2O [cytosol] + ATP [cytosol] + MOPS [extracellular space] => ADP [cytosol] + Phosphate [cytosol] + H+ [cytosol] + MOPS [cytosol] | several | - | ssuC [b0934] and ssuA [b0936] and ssuB [b0933] | -
Hypoxanthine ion-coupled transport | H+ [extracellular space] + HYXN [extracellular space] <=> H+ [cytosol] + HYXN [cytosol] | several | - | adeP [b3714] and adeQ [b3664] | -
Dipeptide transport via ABC system (gly-pro-L) | H2O [cytosol] + ATP [cytosol] + gly-pro-L [extracellular space] => ADP [cytosol] + Phosphate [cytosol] + H+ [cytosol] + gly-pro-L [cytosol] | several | 3.A.1.5.- | oppF [b1247] or (yejE [b2179] and oppC [b1245]) or oppD [b1246] or (ddpA [b1487] and dppA [b3544]) or (ybaE [b0445] and oppA [b1243] and ygiS [b3020]) | -
D-ribose transport out via ABC system | H2O [cytosol] + ATP [cytosol] + D-Ribose [cytosol] => ADP [cytosol] + Phosphate [cytosol] + H+ [cytosol] + D-Ribose [extracellular space] | several | 3.A.1.2.- | rbsD [b3748] and rbsA [b3749] and rbsB [b3751] and rbsC [b3750] | -
Gly-Leu ABC transporters | H2O [cytosol] + ATP [cytosol] + Gly-Leu [extracellular space] => ADP [cytosol] + Phosphate [cytosol] + H+ [cytosol] + Gly-Leu [cytosol] | several | 3.A.1.5.- | oppF [b1247] or (yejE [b2179] and oppC [b1245]) or oppD [b1246] or (ddpA [b1487] and dppA [b3544]) or (ybaE [b0445] and oppA [b1243] and ygiS [b3020]) | -
TYRt6 | H+ [extracellular space] + L-Tyrosine [extracellular space] <=> H+ [cytosol] + L-Tyrosine [cytosol] | several | 2.A.3.1.- | aroP [b0112] or tyrP [b1907] | -
O2 transport via diffusion | O2 [extracellular space] <=> O2 [cytosol] | several | - | - | -
Vitamin ABC transport | H2O [cytosol] + ATP [cytosol] + Vitamin B12 [extracellular space] => ADP [cytosol] + Phosphate [cytosol] + H+ [cytosol] + Vitamin B12 [cytosol] | several | - | btuD [b1709] and btuF [b0158] and btuC [b1711] | -
choline transport via proton symport | H+ [extracellular space] + Choline [extracellular space] <=> H+ [cytosol] + Choline [cytosol] | several | - | betT [b0314] or yeaV [b1801] | -
Dipeptide transport via ABC system (gly-glu) | H2O [cytosol] + ATP [cytosol] + gly-glu-L [extracellular space] => ADP [cytosol] + Phosphate [cytosol] + H+ [cytosol] + gly-glu-L [cytosol] | several | - | oppF [b1247] or (yejE [b2179] and oppC [b1245]) or oppD [b1246] or (ddpA [b1487] and dppA [b3544]) or (ybaE [b0445] and oppA [b1243] and ygiS [b3020]) | -
L-valine transport in via proton symport | H+ [extracellular space] + L-Valine [extracellular space] <=> H+ [cytosol] + L-Valine [cytosol] | several | - | brnQ [b0401] | -
oligopeptide-transporting ATPase | H2O [cytosol] + ATP [cytosol] + Ala-Gln [extracellular space] => ADP [cytosol] + Phosphate [cytosol] + H+ [cytosol] + Ala-Gln [cytosol] | several | 3.6.3.23, 3.A.1.5.- | oppF [b1247] or (yejE [b2179] and oppC [b1245]) or oppD [b1246] or (ddpA [b1487] and dppA [b3544]) or (ybaE [b0445] and oppA [b1243] and ygiS [b3020]) | -
Uracil permease | H+ [extracellular space] + Uracil [extracellular space] <=> H+ [cytosol] + Uracil [cytosol] | several | 2.A.40.-.- | rutG [b1006] and uraA [b2497] | -
Dipeptide transport via ABC system (met-ala) | H2O [cytosol] + ATP [cytosol] + met-L-ala-L [extracellular space] => ADP [cytosol] + Phosphate [cytosol] + H+ [cytosol] + met-L-ala-L [cytosol] | several | 3.A.1.5.- | oppF [b1247] or (yejE [b2179] and oppC [b1245]) or oppD [b1246] or (ddpA [b1487] and dppA [b3544]) or (ybaE [b0445] and oppA [b1243] and ygiS [b3020]) | -
Dipeptide transport via ABC system (gly-asn) | H2O [cytosol] + ATP [cytosol] + gly-asn-L [extracellular space] => ADP [cytosol] + Phosphate [cytosol] + H+ [cytosol] + gly-asn-L [cytosol] | several | 3.A.1.5.- | oppF [b1247] or (yejE [b2179] and oppC [b1245]) or oppD [b1246] or (ddpA [b1487] and dppA [b3544]) or (ybaE [b0445] and oppA [b1243] and ygiS [b3020]) | -
Octadecanoate transport via proton symport | H+ [extracellular space] + ocdca [extracellular space] <=> H+ [cytosol] + ocdca [cytosol] | several | - | fadL [b2344] | -
oligopeptide-transporting ATPase | H2O [cytosol] + ATP [cytosol] + Ala-His [extracellular space] => ADP [cytosol] + Phosphate [cytosol] + H+ [cytosol] + Ala-His [cytosol] | several | 3.6.3.23, 3.A.1.5.- | oppF [b1247] or (yejE [b2179] and oppC [b1245]) or oppD [b1246] or (ddpA [b1487] and dppA [b3544]) or (ybaE [b0445] and oppA [b1243] and ygiS [b3020]) | -
PHEt6 | L-Phenylalanine [extracellular space] + H+ [extracellular space] <=> L-Phenylalanine [cytosol] + H+ [cytosol] | several | 2.A.3.1.- | pheP [b0576] and aroP [b0112] | -
CO2 transporter via diffusion | CO2 [extracellular space] <=> CO2 [cytosol] | several | - | - | -
transport of 4-hydroxybenzyl alcohol [extraorganism-cytosol](passive) | 4-Hydroxy-benzylalcohol [cytosol] => 4-Hydroxy-benzylalcohol [extracellular space] | several | - | - | -
Copper transport via ABC system | H2O [cytosol] + ATP [cytosol] + Cu2+ [extracellular space] => ADP [cytosol] + Phosphate [cytosol] + Cu2+ [cytosol] + H+ [cytosol] | several | - | copA [b0484] and zntA [b3469] | -
Copper-transporting ATPase | H2O [cytosol] + ATP [cytosol] + Cu2+ [cytosol] => ADP [cytosol] + Phosphate [cytosol] + Cu2+ [extracellular space] + H+ [cytosol] | several | 3.6.3.-, 3.6.3.4, 3.A.3.-.- | copA [b0484] and zntA [b3469] | -
Mg2+-importing ATPase | H2O [cytosol] + ATP [cytosol] + Mg [extracellular space] => ADP [cytosol] + Phosphate [cytosol] + H+ [cytosol] + Mg [cytosol] | several | 3.6.3.2, 7.2.2.m | - | -
magnesium transport in/out via permease (no H+) | Mg [cytosol] <=> Mg [extracellular space] | several | 1.A.35.-.- | corA [b3816] | -
EX_pro_L_e | L-Proline [cytosol] <=> L-Proline [extracellular space] | several | - | proP [b4111] | -
L-proline transport in via proton symport | H+ [extracellular space] + L-Proline [extracellular space] <=> H+ [cytosol] + L-Proline [cytosol] | several | - | proP [b4111] | -